KBase model GCF_000007945.1: Ubiquinone and other terpenoid-quinone biosynthesis
Organism: [Haemophilus] ducreyi 35000HP
18 reactions and 14 genes.
The model file names no subsystems; reactions are grouped by the subsystem or pathway that their identifiers have in BiGG, VMH, KEGG or MetaCyc, so a group may be only a fragment of its pathway.

1. rxn03397_c0, EC 2.1.1.201
   S-Adenosyl-L-methionine + 2-Octaprenyl-6-methoxy-1,4-benzoquinone → S-Adenosyl-homocysteine + H+ + 2-Octaprenyl-3-methyl-6-methoxy-1,4-benzoquinone  (cytosol)
   Genes: HD_RS04335

2. 3-demethylubiquinone-9 3-o-methyltransferase, EC 2.1.1.64
   S-Adenosyl-L-methionine + 2-Octaprenyl-3-methyl-5-hydroxy-6-methoxy-1,4-benzoquinone ⇌ S-Adenosyl-homocysteine + H+ + Ubiquinone-8  (cytosol)
   Genes: HD_RS07130

3. S-adenosyl-L-methionine:3-(all-trans-octaprenyl)benzene-1,2-diol 2-O-methyltransferase, EC 2.1.1.222
   S-Adenosyl-L-methionine + 2-Octaprenyl-6-hydroxyphenol ⇌ S-Adenosyl-homocysteine + H+ + 2-Octaprenyl-6-methoxyphenol  (cytosol)
   Genes: HD_RS07130

4. 2-Octaprenyl-3-methyl-6-methoxy-1,4-benzoquinone ,NADPH2:oxygen oxidoreductase, EC 1.14.13.-
   NADPH + O2 + H+ + 2-Octaprenyl-3-methyl-6-methoxy-1,4-benzoquinone → H2O + NADP + 2-Octaprenyl-3-methyl-5-hydroxy-6-methoxy-1,4-benzoquinone  (cytosol)
   Genes: HD_RS07670

5. L-Tyrosine:2-oxoglutarate aminotransferase, EC 2.6.1.1, 2.6.1.5, 2.6.1.57
   2-Oxoglutarate + L-Tyrosine ⇌ L-Glutamate + p-hydroxyphenylpyruvate  (cytosol)
   Genes: HD_RS05785

6. rxn04674, EC 2.1.1.163
   S-Adenosyl-L-methionine + Demethylphylloquinone → S-Adenosyl-homocysteine + H+ + Vitamin K1  (cytosol)
   Genes: HD_RS04335

7. Chorismate hydroxymutase, EC 5.4.4.2, 5.4.99.6
   Chorismate ⇌ Isochorismate  (cytosol)
   Genes: HD_RS02520

8. 2-succinyl-5-enolpyruvyl-6-hydroxy-3-cyclohexene-1-carboxylate synthase, EC 2.2.1.9
   2-Oxoglutarate + H+ + Isochorismate → CO2 + 2-Succinyl-5-enolpyruvyl-6-hydroxy-3-cyclohexene-1-carboxylate  (cytosol)
   Genes: HD_RS07610

9. 2-succinyl-6-hydroxy-2,4-cyclohexadiene-1-carboxylate synthase, EC 4.2.99.20
   2-Succinyl-5-enolpyruvyl-6-hydroxy-3-cyclohexene-1-carboxylate → Pyruvate + SHCHC  (cytosol)
   Genes: HD_RS07615

10. (1R,6R)-6-hydroxy-2-succinylcyclohexa-2,4-diene-1-carboxylate hydrolyase (2-succinylbenzoate-forming), EC 4.2.1.113
   SHCHC → H2O + Succinylbenzoate  (cytosol)
   Genes: HD_RS04360

11. O-Succinylbenzoate:CoA ligase (AMP-forming), EC 6.2.1.26
   ATP + CoA + Succinylbenzoate → PPi + AMP + H+ + Succinylbenzoyl-CoA  (cytosol)
   Genes: HD_RS05190

12. O-Succinylbenzoyl-CoA 1,4-dihydroxy-2-naphthoate-lyase, EC 4.1.3.36
   Succinylbenzoyl-CoA → CoA + 1-4-Dihydroxy-2-naphthoate  (cytosol)
   Genes: HD_RS07890

13. 4-(2-carboxyphenyl)-4-oxobutanoyl-CoA dehydratase (cyclizing), EC 4.1.3.36
   H+ + Succinylbenzoyl-CoA → H2O + 1,4-Dihydroxy-2-naphthoyl-CoA  (cytosol)
   Genes: HD_RS07890

14. chorismate pyruvate-lyase (4-hydroxybenzoate-forming), EC 4.1.3.40
   Chorismate → Pyruvate + 4-Hydroxybenzoate  (cytosol)

15. solanesyl-diphosphate:4-hydroxybenzoate nonaprenyltransferase, EC 2.5.1.39
   4-Hydroxybenzoate + Solanesyl diphosphate ⇌ PPi + H+ + Nonaprenyl-4-hydroxybenzoate  (cytosol)
   Genes: HD_RS06725

16. all-trans-octaprenyl-diphosphate:4-hydroxybenzoate 3-octaprenyltransferase, EC 2.5.1.-, 2.5.1.39
   4-Hydroxybenzoate + Farnesylfarnesylgeraniol → PPi + H+ + 3-Octaprenyl-4-hydroxybenzoate  (cytosol)
   Genes: HD_RS06725

17. 3-octaprenyl-4-hydroxybenzoate carboxy-lyase, EC 4.1.1.-
   H+ + 3-Octaprenyl-4-hydroxybenzoate → CO2 + 2-Octaprenylphenol  (cytosol)
   Genes: HD_RS00770 or HD_RS05550

18. rxn03394, EC 1.14.13.-
   NADPH + O2 + H+ + 2-Octaprenylphenol → H2O + NADP + 2-Octaprenyl-6-hydroxyphenol  (cytosol)
   Genes: HD_RS02915